De Novo Triacylglycerol Biosynthesis TG(14:1(9Z)/18:3(9Z,12Z,15Z)/20:0) (SMP0073305, PW074321)

Organism: Bos taurus
Category: Metabolic

Summary
A triglyceride (TG, triacylglycerol, TAG, or triacylglyceride) is an ester derived from glycerol and three fatty acids. Triglycerides are the main constituents of body fat in humans and other animals, as well as vegetable fat. They are also present in the blood to enable the bidirectional transference of adipose fat and blood glucose from the liver, and are a major component of human skin oils (Wikipedia). De novo biosynthesis of triglycerides is also known as the phosphatidic acid pathway, and it is mainly associated with the liver and adipose tissue. All membrane-localized enzymes are coloured dark green in the image. First, dihydroxyacetone phosphate (or glycerone phosphate) from glycolysis is used by the cytosolic enzyme glycerol-3-phosphate dehydrogenase [NAD(+)] to synthesize sn-glycerol 3-phosphate. Second, the mitochondrial outer membrane enzyme glycerol-3-phosphate acyltransferase esterifies an acyl-group to the sn-1 position of sn-glycerol 3-phosphate to form 1-acyl-sn-glycerol 3-phosphate (lysophosphatidic acid or LPA). The next three steps are localized to the endoplasmic reticulum membrane. The enzyme 1-acyl-sn-glycerol-3-phosphate acyltransferase converts LPA into phosphatidic acid (1,2-diacyl-sn-glycerol 3-phosphate) by esterifying an acyl-group to the sn-2 position of the glycerol backbone. Next, magnesium-dependent phosphatidate phosphatase catalyzes the conversion of phosphatidic acid into diacylglycerol. Last, the enzyme diacylglycerol O-acyltransferase synthesizes triacylglycerol from diacylglycerol and a fatty acyl-CoA.

Proteins
Glycerol-3-phosphate dehydrogenase [NAD(+)], cytoplasmic (GPD1, Q5EA88); Dihydroxyacetone phosphate acyltransferase (GNPAT, A4IF87); Lipin 1 (LPIN1, E1BPE8); Diacylglycerol O-acyltransferase 1 (DGAT1, Q8MK44); 1-acyl-sn-glycerol-3-phosphate acyltransferase alpha (AGPAT1, Q95JH2)

Metabolites
Coenzyme A; DG(14:1(9Z)/18:3(9Z,12Z,15Z)/0:0); Dihydroxyacetone phosphate; Eicosanoyl-CoA; Glycerol 3-phosphate; Hydrogen Ion; LPA(14:1(9Z)/0:0); Myristoleoyl-CoA; NAD; NADH; PA(14:1(9Z)/18:3(9Z,12Z,15Z)); Phosphate; TG(14:1(9Z)/18:3(9Z,12Z,15Z)/20:0); Water; alpha-Linolenoyl-CoA

Steps
1. NADH + Dihydroxyacetone phosphate + Hydrogen Ion => NAD + Glycerol 3-phosphate; catalyst: Glycerol-3-phosphate dehydrogenase [NAD(+)], cytoplasmic (GPD1)
2. Myristoleoyl-CoA + Glycerol 3-phosphate => Coenzyme A + LPA(14:1(9Z)/0:0); catalyst: Dihydroxyacetone phosphate acyltransferase (GNPAT)
3. Transport: LPA(14:1(9Z)/0:0) [Mitochondrial Outer Membrane] => LPA(14:1(9Z)/0:0) [Endoplasmic Reticulum Membrane]
4. alpha-Linolenoyl-CoA + LPA(14:1(9Z)/0:0) => Coenzyme A + PA(14:1(9Z)/18:3(9Z,12Z,15Z)); catalyst: 1-acyl-sn-glycerol-3-phosphate acyltransferase alpha (AGPAT1)
5. Water + PA(14:1(9Z)/18:3(9Z,12Z,15Z)) => DG(14:1(9Z)/18:3(9Z,12Z,15Z)/0:0) + Phosphate; catalyst: Lipin 1 (LPIN1)
6. Eicosanoyl-CoA + DG(14:1(9Z)/18:3(9Z,12Z,15Z)/0:0) => Coenzyme A + TG(14:1(9Z)/18:3(9Z,12Z,15Z)/20:0); catalyst: Diacylglycerol O-acyltransferase 1 (DGAT1)

Linked pathways
Glycolysis via Dihydroxyacetone phosphate

References
PMID 8944226